blankName (saracardoso/Metabolic_Models): Transport reactions (part 13 of 21)
Organism: Homo sapiens
4034 reactions and 586 genes.

reaction | equation | compartment | EC | gene rule | PMID
MAR00966 | 5(S)-HETE [cytosol] → 5(S)-HETE [endoplasmic reticulum] | several | - | - | - Closed in the default model.
MAR01143 | 5-oxo-6-trans-LTB4 [cytosol] ⇌ 5-oxo-6-trans-LTB4 [endoplasmic reticulum] | several | - | - | -
MAR01189 | 5-oxo-(6E)-12-epi-LTB4 [cytosol] ⇌ 5-oxo-(6E)-12-epi-LTB4 [endoplasmic reticulum] | several | - | - | -
MAR01240 | 10,11-dihydro-20-trihydroxy-LTB4 [endoplasmic reticulum] → 10,11-dihydro-20-trihydroxy-LTB4 [cytosol] | several | - | - | - Closed in the default model.
MAR01252 | 20-CoA-20-oxo-LTB4 [cytosol] → 20-CoA-20-oxo-LTB4 [endoplasmic reticulum] | several | - | - | - Closed in the default model.
MAR01269 | 10,11-dihydro-LTB4-CoA [cytosol] → 10,11-dihydro-LTB4-CoA [endoplasmic reticulum] | several | - | - | - Closed in the default model.
MAR01392 | 2 H+ [cytosol] + prostaglandin G1 [cytosol] → H2O [endoplasmic reticulum] + prostaglandin H1 [cytosol] | several | 1.14.99.1 | PTGS2 or PTGS1 | - Closed in the default model.
MAR01937 | pregnenolone [cytosol] → pregnenolone [endoplasmic reticulum] | several | - | - | - Closed in the default model.
MAR01998 | cortisol [cytosol] ⇌ cortisol [endoplasmic reticulum] | several | - | - | -
MAR02039 | estrone [cytosol] ⇌ estrone [endoplasmic reticulum] | several | - | - | -
MAR02066 | estrone-2,3-quinone [cytosol] ⇌ estrone-2,3-quinone [endoplasmic reticulum] | several | - | - | -
MAR02081 | estrone-3,4-quinone [cytosol] ⇌ estrone-3,4-quinone [endoplasmic reticulum] | several | - | - | -
MAR02092 | 17beta-estradiol-3,4-quinone [cytosol] ⇌ 17beta-estradiol-3,4-quinone [endoplasmic reticulum] | several | - | - | -
MAR02103 | 17beta-estradiol-2,3-quinone [cytosol] ⇌ 17beta-estradiol-2,3-quinone [endoplasmic reticulum] | several | - | - | -
MAR02554 | leukotriene B5 [cytosol] ⇌ leukotriene B5 [endoplasmic reticulum] | several | - | - | -
MAR03953 | 6-phospho-D-gluconate [cytosol] ⇌ 6-phospho-D-gluconate [endoplasmic reticulum] | several | - | - | -
MAR04846 | AMP [cytosol] + ATP [endoplasmic reticulum] ⇌ AMP [endoplasmic reticulum] + ATP [cytosol] | several | - | - | 14598172, 18406340, 9759482
MAR04856 | glucose-6-phosphate [cytosol] ⇌ glucose-6-phosphate [endoplasmic reticulum] | several | - | GPI or SLC37A4 | 11879177, 12062448
MAR04876 | ribose-5-phosphate [cytosol] ⇌ ribose-5-phosphate [endoplasmic reticulum] | several | - | - | -
MAR04877 | ribulose-5-phosphate [cytosol] ⇌ ribulose-5-phosphate [endoplasmic reticulum] | several | - | - | 16756494
MAR04878 | UDP-glucose [cytosol] → UDP-glucose [endoplasmic reticulum] | several | - | - | 7050120 Closed in the default model.
MAR04883 | H2O [cytosol] ⇌ H2O [endoplasmic reticulum] | several | - | - | 3888072, 4684694
MAR04894 | O2 [cytosol] ⇌ O2 [endoplasmic reticulum] | several | - | - | -
MAR04906 | ADP [endoplasmic reticulum] + ATP [cytosol] → ADP [cytosol] + ATP [endoplasmic reticulum] | several | - | NME1-NME2 or NME3 or NME4 or NME5 or NME7 or AK9 or NME6 or NME1 or NME2 | 1459, 18406340, 8132483, 14598172
MAR04913 | CoA [cytosol] → CoA [endoplasmic reticulum] | several | - | - | 14598172 Closed in the default model.
MAR04917 | CO2 [cytosol] ⇌ CO2 [endoplasmic reticulum] | several | - | - | 3888072, 911815
MAR04941 | CMP [cytosol] ⇌ CMP [endoplasmic reticulum] | several | - | - | 7325681
MAR05012 | N-acetyl-D-mannosamine [endoplasmic reticulum] → N-acetyl-D-mannosamine [extracellular] | several | - | - | - Closed in the default model.
MAR05205 | apoA1 [cytosol] → apoA1 [endoplasmic reticulum] | several | - | - | 12006608
MAR05245 | VLDL [endoplasmic reticulum] → VLDL [extracellular] | several | - | - | - Closed in the default model.
MAR00006 | VLDL → 10385 TAG-VLDL pool + VLDL remnant | extracellular | 3.1.1.34, 3.1.1.23 | MGLL or ABHD12 or SDC1 or HSPG2 or ABHD6 or LPL or GPIHBP1 | - Closed in the default model.
MAR00007 | H2O + TAG-VLDL pool → 1,2-diacylglycerol-VLDL pool + fatty acid-VLDL pool | extracellular | 3.1.1.34 | LPL | - Closed in the default model.
MAR00008 | 1,2-diacylglycerol-VLDL pool + H2O → 1-acylglycerol-VLDL pool + fatty acid-VLDL pool | extracellular | 3.1.1.34 | LPL | - Closed in the default model.
MAR00009 | 1-acylglycerol-VLDL pool [extracellular] → 1-acylglycerol-VLDL pool [cytosol] | several | - | - | - Closed in the default model.
MAR01728: Triacylglycerol Transport | TAG-VLDL pool [extracellular] → TAG-VLDL pool [cytosol] | several | 3.1.6.2 | - | - Closed in the default model.
MAR07441: Export of Triglyceride | TAG-VLDL pool [cytosol] → TAG-VLDL pool [extracellular] | several | - | - | - Closed in the default model.
MAR10041: TAG-VLDL pool transport (Cytosol to Endoplasmic reticulum) | TAG-VLDL pool [cytosol] → TAG-VLDL pool [endoplasmic reticulum] | several | - | - | - Closed in the default model.
MAR05241 | VLDL remnant [extracellular] → VLDL remnant [lysosome] | several | - | LDLR | -
MAR05342 | H+ [cytosol] + Pi [cytosol] → H+ [endoplasmic reticulum] + Pi [endoplasmic reticulum] | several | - | SLC17A7 or SLC17A3 | 8691743 Closed in the default model.
MAR05347 | PPi [cytosol] → PPi [endoplasmic reticulum] | several | - | - | 3031070, 6253473 Closed in the default model.
MAR05354 | CDP-choline [cytosol] → CDP-choline [endoplasmic reticulum] | several | - | - | - Closed in the default model.
MAR06386 | glucose-6-phosphate [cytosol] + Pi [endoplasmic reticulum] → glucose-6-phosphate [endoplasmic reticulum] + Pi [cytosol] | several | - | SLC37A4 | 12811562
MAR06387 | Na+ [cytosol] + Pi [cytosol] → Na+ [endoplasmic reticulum] + Pi [endoplasmic reticulum] | several | - | - | 17466261 Closed in the default model.
MAR06388 | Pi [endoplasmic reticulum] + PPi [cytosol] → Pi [cytosol] + PPi [endoplasmic reticulum] | several | - | - | 8691743 Closed in the default model.
MAR06425 | alpha-tocotrienol [cytosol] → alpha-tocotrienol [endoplasmic reticulum] | several | - | - | - Closed in the default model.
MAR06430 | 13-carboxy-alpha-tocotrienol [endoplasmic reticulum] → 13-carboxy-alpha-tocotrienol [cytosol] | several | - | - | - Closed in the default model.
MAR06431 | 13-carboxy-alpha-tocotrienol [cytosol] → 13-carboxy-alpha-tocotrienol [mitochondria] | several | - | - | -
MAR06445 | 13-carboxy-gamma-tocotrienol [endoplasmic reticulum] → 13-carboxy-gamma-tocotrienol [cytosol] | several | - | - | - Closed in the default model.
MAR06446 | 13-carboxy-gamma-tocotrienol [cytosol] → 13-carboxy-gamma-tocotrienol [mitochondria] | several | - | - | - Closed in the default model.
MAR06463 | gamma-tocopherol [cytosol] → gamma-tocopherol [endoplasmic reticulum] | several | - | - | - Closed in the default model.
MAR06468 | 13-carboxy-gamma-tocopherol [cytosol] → 13-carboxy-gamma-tocopherol [endoplasmic reticulum] | several | - | - | - Closed in the default model.
MAR06475 | alpha-tocopherol [cytosol] → alpha-tocopherol [endoplasmic reticulum] | several | - | - | - Closed in the default model.
MAR06480 | 13-carboxy-alpha-tocopherol [endoplasmic reticulum] → 13-carboxy-alpha-tocopherol [cytosol] | several | - | - | - Closed in the default model.
MAR06481 | 13-carboxy-alpha-tocopherol [cytosol] → 13-carboxy-alpha-tocopherol [mitochondria] | several | - | - | -
MAR07257 | dolichyl-phosphate [endoplasmic reticulum] → dolichyl-phosphate [cytosol] | several | - | - | -
MAR07262 | dolichol [cytosol] ⇌ dolichol [endoplasmic reticulum] | several | - | - | -
MAR07272 | dolichyl-phosphate-D-mannose [cytosol] → dolichyl-phosphate-D-mannose [endoplasmic reticulum] | several | - | - | -
MAR07273 | G00006 [cytosol] → G00006 [endoplasmic reticulum] | several | - | - | -
MAR07766 | SAM [cytosol] → SAM [endoplasmic reticulum] | several | - | - | - Closed in the default model.
MAR07768 | SAH [cytosol] → SAH [endoplasmic reticulum] | several | - | - | - Closed in the default model.
MAR07772 | NAD+ [endoplasmic reticulum] → NAD+ [cytosol] | several | - | - | - Closed in the default model.
MAR07776 | NADH [cytosol] → NADH [endoplasmic reticulum] | several | - | - | - Closed in the default model.
MAR07778 | NADP+ [endoplasmic reticulum] → NADP+ [cytosol] | several | - | - | - Closed in the default model.
MAR07780 | NADPH [cytosol] → NADPH [endoplasmic reticulum] | several | - | - | - Closed in the default model.
MAR07789 | FADH2 [cytosol] → FADH2 [endoplasmic reticulum] | several | - | - | -
MAR07791 | FAD [endoplasmic reticulum] → FAD [cytosol] | several | - | - | -
MAR07929 | 11-deoxycortisol [cytosol] → 11-deoxycortisol [endoplasmic reticulum] | several | - | - | - Closed in the default model.
MAR07933 | 11-deoxycorticosterone [cytosol] → 11-deoxycorticosterone [endoplasmic reticulum] | several | - | - | - Closed in the default model.
MAR07947 | pregnenolone sulfate [cytosol] → pregnenolone sulfate [endoplasmic reticulum] | several | - | - | - Closed in the default model.
MAR07953 | dehydroepiandrosterone [cytosol] → dehydroepiandrosterone [endoplasmic reticulum] | several | - | - | - Closed in the default model.
MAR07956 | testosterone [cytosol] → testosterone [endoplasmic reticulum] | several | - | - | - Closed in the default model.
MAR07960 | 6beta-hydroxytestosterone [cytosol] → 6beta-hydroxytestosterone [endoplasmic reticulum] | several | - | - | - Closed in the default model.
MAR07963 | estrone-glucuronide [cytosol] ⇌ estrone-glucuronide [endoplasmic reticulum] | several | - | - | -
MAR07966 | androsterone-glucuronide [cytosol] ⇌ androsterone-glucuronide [endoplasmic reticulum] | several | - | - | -
MAR07969 | estradiol-17beta [cytosol] → estradiol-17beta [endoplasmic reticulum] | several | - | - | - Closed in the default model.
MAR07981 | etiocholan-3alpha-ol-17-one 3-glucuronide [cytosol] ⇌ etiocholan-3alpha-ol-17-one 3-glucuronide [endoplasmic reticulum] | several | - | - | -
MAR07983 | estriol [cytosol] ⇌ estriol [endoplasmic reticulum] | several | - | - | -
MAR07985 | 16-glucuronide-estriol [cytosol] → 16-glucuronide-estriol [endoplasmic reticulum] | several | - | - | - Closed in the default model.
MAR07988 | 5-alpha-dihydrotestosterone [cytosol] → 5-alpha-dihydrotestosterone [endoplasmic reticulum] | several | - | - | - Closed in the default model.
MAR07989 | 5alpha-dihydrotestosterone-glucuronide [cytosol] → 5alpha-dihydrotestosterone-glucuronide [endoplasmic reticulum] | several | - | - | - Closed in the default model.
MAR08030 | N6,N6,N6-trimethyl-L-lysine [endoplasmic reticulum] → N6,N6,N6-trimethyl-L-lysine [cytosol] | several | - | - | -
MAR10405: Transport of N6, N6, N6-Trimethyl-L-Lysine, Diffusion | N6,N6,N6-trimethyl-L-lysine [cytosol] ⇌ N6,N6,N6-trimethyl-L-lysine [extracellular] | several | - | - | -
MAR08058 | ebastine [cytosol] → ebastine [endoplasmic reticulum] | several | - | - | - Closed in the default model.
MAR08060 | hydroxylated-ebastine [cytosol] → hydroxylated-ebastine [endoplasmic reticulum] | several | - | - | - Closed in the default model.
MAR08234 | sphingosine-1-phosphate [cytosol] ⇌ sphingosine-1-phosphate [endoplasmic reticulum] | several | - | - | -
MAR08236 | sphingosine [cytosol] ⇌ sphingosine [endoplasmic reticulum] | several | - | - | -
MAR08239 | sphinganine-1-phosphate [cytosol] ⇌ sphinganine-1-phosphate [endoplasmic reticulum] | several | - | - | -
MAR08347 | L-gulono-1,4-lactone [cytosol] → L-gulono-1,4-lactone [endoplasmic reticulum] | several | - | - | - Closed in the default model.
MAR08350 | D-glucurono-6,3-lactone [cytosol] → D-glucurono-6,3-lactone [endoplasmic reticulum] | several | - | - | - Closed in the default model.
MAR08351 | L-gulonate [endoplasmic reticulum] → L-gulonate [cytosol] | several | - | - | -
MAR08358 | acetaldehyde [cytosol] ⇌ acetaldehyde [endoplasmic reticulum] | several | - | - | -
MAR08382 | glucosaminyl-acylphosphatidylinositol [cytosol] → glucosaminyl-acylphosphatidylinositol [endoplasmic reticulum] | several | - | - | -
MAR08594 | androsterone [cytosol] ⇌ androsterone [endoplasmic reticulum] | several | - | - | -
MAR08715 | retinoyl-glucuronide [endoplasmic reticulum] → retinoyl-glucuronide [cytosol] | several | - | - | -
MAR08714 | retinoyl-glucuronide [cytosol] → retinoyl-glucuronide [extracellular] | several | - | - | -
MAR08716 | 13-cis-retinoate [cytosol] → 13-cis-retinoate [endoplasmic reticulum] | several | - | - | -
MAR08719 | 13-cis-retinoyl-glucuronide [endoplasmic reticulum] → 13-cis-retinoyl-glucuronide [cytosol] | several | - | - | - Closed in the default model.
MAR08718 | 13-cis-retinoyl-glucuronide [cytosol] → 13-cis-retinoyl-glucuronide [extracellular] | several | - | - | -
MAR08851 | testosterone glucuronide [cytosol] → testosterone glucuronide [endoplasmic reticulum] | several | - | - | - Closed in the default model.
MAR08855 | thromboxane A2 [cytosol] → thromboxane A2 [endoplasmic reticulum] | several | - | - | - Closed in the default model.
MAR08906 | 4-hydroxy-17beta-estradiol [cytosol] → 4-hydroxy-17beta-estradiol [endoplasmic reticulum] | several | - | - | - Closed in the default model.
MAR08919 | mannose [endoplasmic reticulum] → mannose [cytosol] | several | - | - | -
MAR09625 | 1,2-diacylglycerol-LD-PE pool [endoplasmic reticulum] → 1,2-diacylglycerol-LD-PE pool [cytosol] | several | - | - | -
MAR09626 | sulfate [endoplasmic reticulum] → sulfate [cytosol] | several | - | - | - Closed in the default model.
MAR09627 | LacCer pool [endoplasmic reticulum] → LacCer pool [cytosol] | several | - | - | - Closed in the default model.
MAR09640 | LacCer pool [cytosol] ⇌ LacCer pool [extracellular] | several | - | - | -
MAR08202 | LacCer pool [cytosol] ⇌ LacCer pool [lysosome] | several | - | - | -
MAR08145 | LacCer pool [cytosol] ⇌ LacCer pool [Golgi apparatus] | several | - | - | -
MAR09628 | GSSG [endoplasmic reticulum] ⇌ GSSG [cytosol] | several | - | - | -
MAR11312: Oxidized Glutathione Irreversible Active Transport (Rbc) | ATP [cytosol] + GSSG [cytosol] + H2O [cytosol] → ADP [cytosol] + GSSG [extracellular] + H+ [cytosol] + Pi [cytosol] | several | - | - | 21749716 Closed in the default model.
MAR09629 | gpi_sig [endoplasmic reticulum] ⇌ gpi_sig [cytosol] | several | - | - | -
MAR09635 | gpi_sig [cytosol] ⇌ gpi_sig [extracellular] | several | - | - | -
MAR09630 | m3gacpail_prot heparan sulfate [endoplasmic reticulum] ⇌ m3gacpail_prot heparan sulfate [cytosol] | several | - | - | -
MAR09658 | m3gacpail_prot heparan sulfate [cytosol] ⇌ m3gacpail_prot heparan sulfate [extracellular] | several | - | - | -
MAR09631 | mem2emgacpail_prot heparan sulfate [endoplasmic reticulum] ⇌ mem2emgacpail_prot heparan sulfate [cytosol] | several | - | - | -
MAR09663 | mem2emgacpail_prot heparan sulfate [cytosol] ⇌ mem2emgacpail_prot heparan sulfate [extracellular] | several | - | - | -
MAR09632 | dem2emgacpail_prot heparan sulfate [endoplasmic reticulum] ⇌ dem2emgacpail_prot heparan sulfate [cytosol] | several | - | - | -
MAR09654 | dem2emgacpail_prot heparan sulfate [cytosol] ⇌ dem2emgacpail_prot heparan sulfate [extracellular] | several | - | - | -
MAR09633 | dgpi_prot heparan sulfate [endoplasmic reticulum] ⇌ dgpi_prot heparan sulfate [cytosol] | several | - | - | -
MAR09653 | dgpi_prot heparan sulfate [cytosol] ⇌ dgpi_prot heparan sulfate [extracellular] | several | - | - | -
MAR09634 | ethanolamine-phosphate [endoplasmic reticulum] ⇌ ethanolamine-phosphate [cytosol] | several | - | - | -
MAR09827: Transport of Ethanolamine Phosphate | ethanolamine-phosphate [extracellular] ⇌ ethanolamine-phosphate [cytosol] | several | - | - | -
MAR09716 | deoxycholoyl-CoA [endoplasmic reticulum] → deoxycholoyl-CoA [cytosol] | several | - | - | - Closed in the default model.
MAR09724 | phosphatidate-LD-PC pool [endoplasmic reticulum] → phosphatidate-LD-PC pool [cytosol] | several | - | - | - Closed in the default model.
MAR09732 | glycophosphatidylinositol-(GPI)-anchored-protein-precursor [endoplasmic reticulum] ⇌ glycophosphatidylinositol-(GPI)-anchored-protein-precursor [cytosol] | several | - | - | -
MAR09731 | glycophosphatidylinositol-(GPI)-anchored-protein-precursor [cytosol] ⇌ glycophosphatidylinositol-(GPI)-anchored-protein-precursor [extracellular] | several | - | - | -
MAR00038: 10-Formyltetrahydrofolate Mitochondrial Transport via Diffusion | 10-formyl-THF [cytosol] → 10-formyl-THF [mitochondria] | several | - | - | 11375437 Closed in the default model.
MAR00052: 5-Hydroxy-L-Tryptophan Secretion via Secretory Vesicle (ATP Driven) | 5-hydroxy-L-tryptophan [cytosol] + ATP [cytosol] + H2O [cytosol] → 5-hydroxy-L-tryptophan [extracellular] + ADP [cytosol] + H+ [cytosol] + Pi [cytosol] | several | 1.13.11.52 | SLC18A1 or SLC18A2 | 12827358, 15383652 Closed in the default model.
MAR00054: Cholesterol Precursor Intracellular Transport | provitamin D3 [endoplasmic reticulum] → provitamin D3 [cytosol] | several | - | - | - Closed in the default model.
MAR09988: Transport of Cholesta-5, 7-Dien-3Beta-Ol, Active Transport | ATP [cytosol] + H2O [cytosol] + provitamin D3 [cytosol] → ADP [cytosol] + H+ [cytosol] + Pi [cytosol] + provitamin D3 [extracellular] | several | 3.1.1.4 | - | - Closed in the default model.
MAR09989: Transport of Cholesta-5, 7-Dien-3Beta-Ol, Diffusion | provitamin D3 [cytosol] ⇌ provitamin D3 [extracellular] | several | 3.1.1.4 | - | -
MAR00057: Acetyl Coenzyme A Transport | acetyl-CoA [cytosol] ⇌ acetyl-CoA [endoplasmic reticulum] | several | - | SLC33A1 | -
MAR00063: Fatty Acid Intracellular Transport | (7Z,10Z,13Z,16Z)-docosatetraenoyl-CoA [cytosol] → (7Z,10Z,13Z,16Z)-docosatetraenoyl-CoA [peroxisome] | several | - | - | - Closed in the default model.
MAR00065: Adrenaline Secretion via Secretory Vesicle (ATP Driven) | adrenaline [cytosol] + ATP [cytosol] + H2O [cytosol] → ADP [cytosol] + adrenaline [extracellular] + H+ [cytosol] + Pi [cytosol] | several | - | SLC18A1 or SLC18A2 | 12827358, 15383652 Closed in the default model.
MAR00080: V-Type ATPase, H+ Transporting, Lysosomal | ATP [cytosol] + H2O [cytosol] → ADP [cytosol] + H+ [lysosome] + Pi [cytosol] | several | 3.6.3.14 | ((ATP6V0A4 and ATP6V0E1 and ATP6V0B and ATP6V0D2 and ATP6V0C) or (ATP6V0E1 and ATP6V0B and ATP6V0D2 and ATP6V0A2 and ATP6V0C) or (ATP6V0A4 and ATP6V0E1 and ATP6V0B and ATP6V0D1 and ATP6V0C) or (ATP6V0A1 and ATP6V0E1 and ATP6V0B and ATP6V0D2 and ATP6V0C) or (ATP6V0A1 and ATP6V0E1 and ATP6V0B and ATP6V0D1 and ATP6V0C) or (TCIRG1 and ATP6V0E1 and ATP6V0B and ATP6V0D1 and ATP6V0C) or (ATP6V0E1 and ATP6V0B and ATP6V0D1 and ATP6V0A2 and ATP6V0C) or (TCIRG1 and ATP6V0E1 and ATP6V0B and ATP6V0D2 and ATP6V0C)) and ((ATP6V1H and ATP6V1D and ATP6V1A and ATP6V1F and ATP6V1G1 and ATP6V1B2 and ATP6V1C1 and ATP6V1E2) or (ATP6V1H and ATP6V1D and ATP6V1A and ATP6V1B1 and ATP6V1F and ATP6V1G1 and ATP6V1C1 and ATP6V1E2) or (ATP6V1H and ATP6V1D and ATP6V1A and ATP6V1F and ATP6V1G1 and ATP6V1C2 and ATP6V1B2 and ATP6V1E2) or (ATP6V1H and ATP6V1D and ATP6V1A and ATP6V1F and ATP6V1E1 and ATP6V1G1 and ATP6V1B2 and ATP6V1C1) or (ATP6V1H and ATP6V1D and ATP6V1A and ATP6V1B1 and ATP6V1F and ATP6V1E1 and ATP6V1G1 and ATP6V1C1) or (ATP6V1H and ATP6V1D and ATP6V1A and ATP6V1F and ATP6V1B2 and ATP6V1C1 and ATP6V1G2 and ATP6V1E2) or (ATP6V1H and ATP6V1D and ATP6V1A and ATP6V1F and ATP6V1C2 and ATP6V1B2 and ATP6V1G2 and ATP6V1E2) or (ATP6V1H and ATP6V1D and ATP6V1A and ATP6V1F and ATP6V1E1 and ATP6V1B2 and ATP6V1C1 and ATP6V1G2) or (ATP6V1H and ATP6V1D and ATP6V1A and ATP6V1B1 and ATP6V1F and ATP6V1E1 and ATP6V1G3 and ATP6V1C1) or (ATP6V1H and ATP6V1D and ATP6V1A and ATP6V1F and ATP6V1C2 and ATP6V1B2 and ATP6V1G3 and ATP6V1E2) or (ATP6V1H and ATP6V1D and ATP6V1A and ATP6V1B1 and ATP6V1F and ATP6V1E1 and ATP6V1C2 and ATP6V1G2) or (ATP6V1H and ATP6V1D and ATP6V1A and ATP6V1B1 and ATP6V1F and ATP6V1C2 and ATP6V1G2 and ATP6V1E2) or (ATP6V1H and ATP6V1D and ATP6V1A and ATP6V1B1 and ATP6V1F and ATP6V1E1 and ATP6V1C1 and ATP6V1G2) or (ATP6V1H and ATP6V1D and ATP6V1A and ATP6V1F and ATP6V1B2 and ATP6V1G3 and ATP6V1C1 and ATP6V1E2) or (ATP6V1H and ATP6V1D and ATP6V1A and ATP6V1F and ATP6V1E1 and ATP6V1B2 and ATP6V1G3 and ATP6V1C1) or (ATP6V1H and ATP6V1D and ATP6V1A and ATP6V1B1 and ATP6V1F and ATP6V1C1 and ATP6V1G2 and ATP6V1E2) or (ATP6V1H and ATP6V1D and ATP6V1A and ATP6V1B1 and ATP6V1F and ATP6V1G3 and ATP6V1C1 and ATP6V1E2) or (ATP6V1H and ATP6V1D and ATP6V1A and ATP6V1F and ATP6V1E1 and ATP6V1C2 and ATP6V1B2 and ATP6V1G3) or (ATP6V1H and ATP6V1D and ATP6V1A and ATP6V1F and ATP6V1E1 and ATP6V1C2 and ATP6V1B2 and ATP6V1G2) or (ATP6V1H and ATP6V1D and ATP6V1A and ATP6V1B1 and ATP6V1F and ATP6V1E1 and ATP6V1C2 and ATP6V1G3) or (ATP6V1H and ATP6V1D and ATP6V1A and ATP6V1B1 and ATP6V1F and ATP6V1C2 and ATP6V1G3 and ATP6V1E2) or (ATP6V1H and ATP6V1D and ATP6V1A and ATP6V1B1 and ATP6V1F and ATP6V1G1 and ATP6V1C2 and ATP6V1E2) or (ATP6V1H and ATP6V1D and ATP6V1A and ATP6V1B1 and ATP6V1F and ATP6V1E1 and ATP6V1G1 and ATP6V1C2) or (ATP6V1H and ATP6V1D and ATP6V1A and ATP6V1F and ATP6V1E1 and ATP6V1G1 and ATP6V1C2 and ATP6V1B2)) | 10224039, 12628346
MAR00099: Benzoate Transport (Diffusion) | benzoate [extracellular] ⇌ benzoate [cytosol] | several | 3.5.1.6 | - | -
MAR00100: Benzene Transporter, Endoplasmic Reticulum | benzoate [cytosol] ⇌ benzoate [endoplasmic reticulum] | several | - | - | -
MAR11297: Intracellular Transport of Benzoate | benzoate [cytosol] ⇌ benzoate [mitochondria] | several | - | - | -
MAR00120: Intracellular Transport | CDP-diacylglycerol-LD-PI pool [cytosol] ⇌ CDP-diacylglycerol-LD-PI pool [mitochondria] | several | 1.1.1.197 | - | -
MAR00127: Fatty Acid Intracellular Transport | (7Z,10Z,13Z,16Z,19Z)-docosapentaenoyl-CoA [cytosol] ⇌ (7Z,10Z,13Z,16Z,19Z)-docosapentaenoyl-CoA [peroxisome] | several | - | - | -
MAR00136: Crmp Hs Transport | ceramide-1P pool [cytosol] → ceramide-1P pool [extracellular] | several | 2.7.7.15 | - | 15585321 Closed in the default model.
MAR00138: Carnitine Transport Peroxisome to Mitochondria | 4,8-dimethylnonanoylcarnitine [peroxisome] ⇌ 4,8-dimethylnonanoylcarnitine [mitochondria] | several | - | - | 12814641, 15464416
MAR00220: Bile Acid Intracellular Transport | glycochenodeoxycholate [peroxisome] ⇌ glycochenodeoxycholate [cytosol] | several | 1.14.19.1 | - | -
MAR01859 | glycochenodeoxycholate [cytosol] + lepidimoide [cytosol] → glycochenodeoxycholate [extracellular] + lepidimoide [extracellular] | several | - | - | - Closed in the default model.
MAR00219: Bile Acid Intracellular Transport | glycochenodeoxycholate [extracellular] ⇌ glycochenodeoxycholate [cytosol] | several | 1.14.19.1 | - | -
MAR00229: Dihydrofolate Reversible Mitochondrial Transport | dihydrofolate [cytosol] → dihydrofolate [mitochondria] | several | 2.8.2.2 | - | 11375437 Closed in the default model.
MAR01051: Lipid, Flip-Flop Intracellular Transport | farnesyl-PP [peroxisome] → farnesyl-PP [cytosol] | several | 6.3.2.17 | - | 12840657 Closed in the default model.
MAR08970: Transport of Farnesyl Diphosphate into the Endoplasmic Reticulum | farnesyl-PP [cytosol] ⇌ farnesyl-PP [endoplasmic reticulum] | several | - | - | -
MAR01052: Lipid, Flip-Flop Intracellular Transport | farnesyl-PP [peroxisome] ⇌ farnesyl-PP [endoplasmic reticulum] | several | 6.3.2.17 | - | 12121718, 12840657, 14713247
MAR01056: Blood Group Intracellular Transport | Ley Glycolipid [extracellular] → Ley Glycolipid [cytosol] | several | - | - | - Closed in the default model.
MAR01060: Blood Group Intracellular Transport | Ley Glycolipid [Golgi apparatus] → Ley Glycolipid [cytosol] | several | - | - | - Closed in the default model.
MAR01076: Blood Group Intracellular Transport | Leb Glycolipid [extracellular] → Leb Glycolipid [cytosol] | several | - | - | - Closed in the default model.
MAR01078: Blood Group Intracellular Transport | Leb Glycolipid [Golgi apparatus] → Leb Glycolipid [cytosol] | several | 3.2.1.51 | - | - Closed in the default model.
MAR01348: Transport of Galactosyl Glucosyl Ceramide | Galactosyl Glucosyl Ceramide [cytosol] ⇌ Galactosyl Glucosyl Ceramide [Golgi apparatus] | several | 3.2.1.23 | - | -
MAR01349: Transport of Galactosyl Glucosyl Ceramide | Galactosyl Glucosyl Ceramide [cytosol] ⇌ Galactosyl Glucosyl Ceramide [lysosome] | several | 3.2.1.23 | - | -
MAR01368: Bile Acid Intracellular Transport | glycocholate [peroxisome] → glycocholate [cytosol] | several | - | - | - Closed in the default model.
MAR01852 | glycocholate [cytosol] + lepidimoide [cytosol] → glycocholate [extracellular] + lepidimoide [extracellular] | several | - | SLC10A1 | 15975683 Closed in the default model.
MAR08879 | glycocholate [extracellular] + HCO3- [cytosol] → glycocholate [cytosol] + HCO3- [extracellular] | several | - | SLCO1A2 or SLCO1B3 or SLCO1B1 | - Closed in the default model.
MAR01354: Bile Acid Intracellular Transport | glycocholate [extracellular] → glycocholate [cytosol] | several | 2.4.1.88 | - | - Closed in the default model.
MAR01369: Transport of Guanosine-5'-Diphosphate | GDP [cytosol] → GDP [Golgi apparatus] | several | 2.1.2.10 | - | - Closed in the default model.
MAR01385: Secretion of L-Glycerate | (S)-Glycerate [cytosol] → (S)-Glycerate [extracellular] | several | 1.2.3.5 | - | 9604805
MAR01438: Transport of Trans-Hexadec-2-Enoyl Coenzyme A | (2E)-hexadecenoyl-CoA [cytosol] ⇌ (2E)-hexadecenoyl-CoA [peroxisome] | several | - | - | -
MAR01444: H+/K+ Gastric/Non-Gastric P-ATPase And ABC ATPase | ATP [cytosol] + H2O [cytosol] + K+ [extracellular] → ADP [cytosol] + H+ [extracellular] + K+ [cytosol] + Pi [cytosol] | several | 3.6.3.10 | ATP4A and ATP4B | 2160952, 7900835 Closed in the default model.
MAR01447: Hydroxymethylglutaryl Coenzyme A Reversible Peroxisomal Transport | HMG-CoA [cytosol] → HMG-CoA [peroxisome] | several | - | - | 14713247 Closed in the default model.
MAR01461: H Transporter, Endoplasmic Reticulum | H+ [cytosol] → H+ [endoplasmic reticulum] | several | - | - | - Closed in the default model.
MAR01462: H Transporter, Peroxisome | H+ [cytosol] → H+ [peroxisome] | several | - | - | - Closed in the default model.
MAR01476: Lactose Transport from Golgi to Extracellular (Via Vesicle) | lactose [Golgi apparatus] → lactose [extracellular] | several | 1.14.13.9 | - | -
MAR01483: Transport of Lipoate  via Sodium Symport | ATP [cytosol] + H2O [cytosol] + lipoic acid [extracellular] + Na+ [extracellular] → ADP [cytosol] + H+ [cytosol] + lipoic acid [cytosol] + Na+ [cytosol] + Pi [cytosol] | several | - | SLC5A6 | 10329687, 10334869, 12646417, 15561972, 9516450 Closed in the default model.
MAR01499: Lysophosphatidylcholine Transport | 2-lysolecithin pool [extracellular] ⇌ 2-lysolecithin pool [cytosol] | several | - | - | 9430701
MAR01514: Monoacylglycerol 2 Transport | 1-acylglycerol-3P pool [extracellular] ⇌ 1-acylglycerol-3P pool [cytosol] | several | 1.2.1.5 | - | 10344773
MAR01527: Sodium Transport (Uniport) | Na+ [extracellular] → Na+ [cytosol] | several | - | SLC5A1 or SLC5A5 or SLC5A3 | 10893432, 11024018, 11034615, 12679487, 12748858, 1372904, 15546855, 2490366, 7537337, 7789985, 8063771, 8559252, 8806637, 9341168 Closed in the default model.
MAR01528: Sodium/Ammonium Proton Antiporter | Na+ [cytosol] + NH4+ [extracellular] → Na+ [extracellular] + NH4+ [cytosol] | several | - | SLC9A3 or SLC9A1 or SLC9A2 | 10444453, 12845533, 2536298, 2581505, 7631746, 8199403, 8595899 Closed in the default model.
MAR01534: Transport of Ammonium ion via Proton Antiport | H+ [extracellular] + NH4+ [cytosol] → H+ [cytosol] + NH4+ [extracellular] | several | 2.7.4.6 | RHAG or RHBG | 10444453, 11024028, 12920597, 1417776, 14966114, 15284342, 8595899 Closed in the default model.
MAR01561: Fatty Acid Intracellular Transport | octanoyl-CoA [cytosol] ⇌ octanoyl-CoA [peroxisome] | several | - | - | -
MAR01566: Oxalate Transport Out of Peroxisome | oxalate [peroxisome] → oxalate [cytosol] | several | 4.1.1.23 | - | 15240345 Closed in the default model.
MAR01582: Phosphatidate Transport, Nuclear | phosphatidate-LD-TAG pool [cytosol] → phosphatidate-LD-TAG pool [nucleus] | several | - | - | - Closed in the default model.
MAR01583: Phosphatidylcholine Flippase | ATP [cytosol] + H2O [cytosol] + PC-LD pool [mitochondria] → ADP [cytosol] + H+ [cytosol] + PC-LD pool [cytosol] + Pi [cytosol] | several | 3.6.3.1 | ATP10A | 10856717, 11353404 Closed in the default model.
MAR00476 | ATP [cytosol] + H2O [cytosol] + PC-LD pool [cytosol] → ADP [cytosol] + H+ [cytosol] + PC-LD pool [extracellular] + Pi [cytosol] | several | - | ABCB4 or ABCA1 | 16858612 Closed in the default model.
MAR00734 | PC-LD pool [cytosol] ⇌ PC-LD pool [Golgi apparatus] | several | - | - | -
MAR07158: Transport of Phosphatidylcholine | PC-LD pool [cytosol] → PC-LD pool [extracellular] | several | - | - | -
MAR12096: Phosphatidylcholine Scramblase | PC-LD pool [cytosol] ⇌ PC-LD pool [nucleus] | several | - | - | -
MAR01617: Fatty Acid Transport via Diffusion | Phytanate [extracellular] ⇌ Phytanate [cytosol] | several | 1.14.99.1 | - | -
MAR01621: Phosphate Transport, Endoplasmic Reticulum | Pi [endoplasmic reticulum] ⇌ Pi [cytosol] | several | - | SLC37A4 | 11879177
MAR01626: Phosphate Transporter, Peroxisome | Pi [cytosol] ⇌ Pi [peroxisome] | several | 2.4.1.198 | - | -
MAR01645: Transport of Pristanal, Peroxisomal | 2(S)-pristanal [peroxisome] ⇌ 2(S)-pristanal [cytosol] | several | - | - | -
MAR01648: Transport of Pristanic Acid, Peroxisomal | pristanic acid [peroxisome] ⇌ pristanic acid [cytosol] | several | 1.13.11.27 | - | -
MAR11966: Transport (ATP-Dependent) into Extracellular Space | ATP [cytosol] + H2O [cytosol] + pristanic acid [cytosol] → ADP [cytosol] + H+ [cytosol] + Pi [cytosol] + pristanic acid [extracellular] | several | - | - | 9831619, 5555776, 23104810
MAR01698: Fatty Acid Retinol Efflux | retinyl-ester [cytosol] → retinyl-ester [extracellular] | several | - | - | 1503811
MAR01705: Fatty Acid Retinol Efflux (9-Cis) | Fatty Acid 9-Cis-Retinol [cytosol] → Fatty Acid 9-Cis-Retinol [extracellular] | several | - | - | 1503811 Closed in the default model.
MAR01712: Ser/Thr Transport (from Golgi to Lysosome) | Protein-Linked Serine Or Threonine Residue (O-Glycosylation Site) [Golgi apparatus] ⇌ Protein-Linked Serine Or Threonine Residue (O-Glycosylation Site) [lysosome] | several | - | - | 10811962, 11161786
MAR01732: Bile Acid Intracellular Transport | taurocholate [peroxisome] → taurocholate [cytosol] | several | 3.2.1.26 | - | - Closed in the default model.
MAR01734: Bile Acid Intracellular Transport | taurochenodeoxycholate [peroxisome] → taurochenodeoxycholate [cytosol] | several | - | - | - Closed in the default model.
MAR01789: Thiamine Diphosphate Transport in via Anion Antiport, Mitochondria | 2 H2O [mitochondria] + thiamin-PP [cytosol] → 2 H2O [cytosol] + thiamin-PP [mitochondria] | several | - | - | 12014993 Closed in the default model.
MAR01793: Thiamine Triphosphate Transport in via Anion Antiport | 3 H2O [extracellular] + thiamin-PPP [cytosol] → 3 H2O [cytosol] + thiamin-PPP [extracellular] | several | - | SLC19A1 | 10542220, 14770311
MAR01795: Fatty Acid Intracellular Transport | (5Z,8Z,11Z,14Z,17Z)-eicosapentaenoyl-CoA [cytosol] → (5Z,8Z,11Z,14Z,17Z)-eicosapentaenoyl-CoA [peroxisome] | several | - | - | - Closed in the default model.
MAR01824: 27 Hydroxy Cholesterol Transport | 26-hydroxycholesterol [endoplasmic reticulum] → 26-hydroxycholesterol [mitochondria] | several | - | - | - Closed in the default model.
MAR10455: Transport of 26-Hydroxycholesterol, Intracellular | 26-hydroxycholesterol [mitochondria] → 26-hydroxycholesterol [cytosol] | several | - | - | - Closed in the default model.
MAR11880: Transport of 26-Hydroxycholesterol, Extracellular Space, within Lipoproteins | 26-hydroxycholesterol [cytosol] → 26-hydroxycholesterol [extracellular] | several | - | - | 10998465
MAR01829: 24 Trihydroxy Cholesterol Transport | cholest-5-ene-3beta,7alpha,24(S)-triol [endoplasmic reticulum] → cholest-5-ene-3beta,7alpha,24(S)-triol [cytosol] | several | 6.2.1.7 | - | - Closed in the default model.
MAR01849: 24 Trihydroxy Cholesterol Transport | cholest-5-ene-3beta,7alpha,24(S)-triol [cytosol] → cholest-5-ene-3beta,7alpha,24(S)-triol [extracellular] | several | 6.2.1.7 | - | - Closed in the default model.
MAR01851: 25 Trihydroxy Cholesterol Transport | cholest-5-ene-3beta,7alpha,25-triol [endoplasmic reticulum] → cholest-5-ene-3beta,7alpha,25-triol [cytosol] | several | 6.2.1.7 | - | - Closed in the default model.
MAR01856: 25 Trihydroxy Cholesterol Transport | cholest-5-ene-3beta,7alpha,25-triol [cytosol] → cholest-5-ene-3beta,7alpha,25-triol [extracellular] | several | 6.2.1.7 | - | - Closed in the default model.
MAR01858: 27 Trihydroxy Cholesterol Transport | cholest-5-ene-3beta,7alpha,27-triol [endoplasmic reticulum] → cholest-5-ene-3beta,7alpha,27-triol [cytosol] | several | - | - | - Closed in the default model.
MAR01860: 27 Trihydroxy Cholesterol Transport | cholest-5-ene-3beta,7alpha,27-triol [cytosol] → cholest-5-ene-3beta,7alpha,27-triol [extracellular] | several | - | - | - Closed in the default model.
MAR02223: Transport Reaction | arachidonate [lysosome] → arachidonate [endoplasmic reticulum] | several | - | - | 11023036, 12739169, 12856180, 12883891, 1554704, 18021224, 4553030, 793184, 8725559, 8781017
MAR02224: Transport Reaction | palmitate [lysosome] → palmitate [endoplasmic reticulum] | several | - | - | 11023036, 12739169, 12856180, 12883891, 1554704, 18021224, 4553030, 793184, 8725559, 8781017 Closed in the default model.
MAR02272: Solute Carrier Family 27 (Fatty Acid Transporter), Member 5 Tcdb:4.C.1.1.5 Tcdb:4.C.1.1.8 | stearidonic acid [lysosome] → stearidonic acid [endoplasmic reticulum] | several | - | SLC27A5 | 11023036, 12739169, 12856180, 12883891, 1554704, 18021224, 4553030, 793184, 8725559, 8781017 Closed in the default model.
MAR02273: Vesicular Transport | linoleate [lysosome] → linoleate [endoplasmic reticulum] | several | - | - | 11023036, 12739169, 12856180, 12883891, 1554704, 18021224, 4553030, 793184, 8725559, 8781017
MAR02275: Postulated Transport Reaction | choloyl-CoA [endoplasmic reticulum] ⇌ choloyl-CoA [cytosol] | several | - | - | 10884298, 6469982
MAR01656 | choloyl-CoA [cytosol] ⇌ choloyl-CoA [peroxisome] | several | - | - | 10884298, 6469982
MAR07758 | choloyl-CoA [cytosol] + H+ [inner mitochondria] → choloyl-CoA [mitochondria] + H+ [mitochondria] | several | - | DBI | -
MAR02283: Postulated Transport Reaction | 25(R)DHCA-CoA [endoplasmic reticulum] + ATP [endoplasmic reticulum] + H2O [endoplasmic reticulum] → 25(R)DHCA-CoA [peroxisome] + ADP [endoplasmic reticulum] + H+ [endoplasmic reticulum] + Pi [endoplasmic reticulum] | several | - | - | 12543708, 17034878 Closed in the default model.
MAR02290: Vesicular Transport | ATP [peroxisome] + H2O [peroxisome] + taurocholate [peroxisome] → ADP [peroxisome] + H+ [peroxisome] + Pi [peroxisome] + taurocholate [extracellular] | several | - | - | 12663868, 14716480, 15209530, 15297262, 1599411, 17416343, 9068608 Closed in the default model.
MAR02298: Vesicular Transport | ATP [peroxisome] + H2O [peroxisome] + taurochenodeoxycholate [peroxisome] → ADP [peroxisome] + H+ [peroxisome] + Pi [peroxisome] + taurochenodeoxycholate [extracellular] | several | - | - | 15297262, 17416343 Closed in the default model.
MAR02316: Vesicular Transport | gamma-linolenate [lysosome] → gamma-linolenate [endoplasmic reticulum] | several | 3.1.1.13 | - | 11023036, 12739169, 12856180, 12883891, 1554704, 18021224, 4553030, 793184, 8725559, 8781017
MAR02318: Vesicular Transport | oleate [lysosome] → oleate [endoplasmic reticulum] | several | 3.1.1.13 | - | 11023036, 12739169, 12856180, 12883891, 1554704, 18021224, 4553030, 793184, 8725559, 8781017 Closed in the default model.
MAR02320: Vesicular Transport | palmitolate [lysosome] → palmitolate [endoplasmic reticulum] | several | 3.1.1.13 | - | 11023036, 12739169, 12856180, 12883891, 1554704, 18021224, 4553030, 793184, 8725559, 8781017 Closed in the default model.
MAR02333: Vesicular Transport | linolenate [lysosome] → linolenate [endoplasmic reticulum] | several | - | - | 11023036, 12739169, 12856180, 12883891, 1554704, 18021224, 4553030, 793184, 8725559, 8781017 Closed in the default model.
MAR02335: Vesicular Transport | dihomo-gamma-linolenate [lysosome] → dihomo-gamma-linolenate [endoplasmic reticulum] | several | - | - | 11023036, 12739169, 12856180, 12883891, 1554704, 18021224, 4553030, 793184, 8725559, 8781017
MAR02346: Free Diffusion | formaldehyde [extracellular] ⇌ formaldehyde [cytosol] | several | 4.2.1.1 | - | 10938543, 11493685, 12713833, 12747791, 14640555, 17259996, 17504134, 17826101, 7011879, 7672338
MAR08532 | formaldehyde [cytosol] → formaldehyde [mitochondria] | several | - | - | - Closed in the default model.
MAR03867 | formaldehyde [cytosol] → formaldehyde [peroxisome] | several | - | - | - Closed in the default model.